A KEGG organism pathway
Organism: Burkholderia mallei SAVP1 (Prokaryotes > Bacteria > Betaproteobacteria > Burkholderia)
Projected from a reference pathway through KEGG orthologs, so not all of it need apply to this organism.

Reaction sequence 1:
Step 1: Benzoate => (1R,6S)-1,6-Dihydroxycyclohexa-2,4-diene-1-carboxylate. Benzoate + NADH + H+ + Oxygen <=> (1R,6S)-1,6-Dihydroxycyclohexa-2,4-diene-1-carboxylate + NAD+ (R05621, EC 1.14.12.10). Catalysed by benzoate/toluate 1,2-dioxygenase subunit alpha: benA (BMASAVP1_1360); benzoate/toluate 1,2-dioxygenase subunit beta: benB (BMASAVP1_1359); benzoate/toluate 1,2-dioxygenase reductase component: benC (BMASAVP1_1358).
Step 2: (1R,6S)-1,6-Dihydroxycyclohexa-2,4-diene-1-carboxylate => Catechol. (1R,6S)-1,6-Dihydroxycyclohexa-2,4-diene-1-carboxylate + NAD+ <=> Catechol + NADH + CO2 + H+ (R00813, EC 1.3.1.25). Catalysed by dihydroxycyclohexadiene carboxylate dehydrogenase: benD (BMASAVP1_1357).
Step 3: New starting compound: Toluate => cis-1,2-Dihydroxy-4-methylcyclohexa-3,5-diene-1-carboxylate. Toluate + Oxygen + NADH + H+ <=> cis-1,2-Dihydroxy-4-methylcyclohexa-3,5-diene-1-carboxylate + NAD+ (R05290, EC 1.14.12.-). Catalysed by benzoate/toluate 1,2-dioxygenase subunit alpha: benA; benzoate/toluate 1,2-dioxygenase subunit beta: benB; benzoate/toluate 1,2-dioxygenase reductase component: benC.
Step 4: cis-1,2-Dihydroxy-4-methylcyclohexa-3,5-diene-1-carboxylate => 4-Methylcatechol. cis-1,2-Dihydroxy-4-methylcyclohexa-3,5-diene-1-carboxylate + NAD+ <=> 4-Methylcatechol + CO2 + NADH + H+ (R05292, EC 1.3.1.67). Catalysed by dihydroxycyclohexadiene carboxylate dehydrogenase: benD.
Step 5: New starting compound: o-Toluate => 1,2-Dihydroxy-6-methylcyclohexa-3,5-dienecarboxylate. o-Toluate + Oxygen + NADH + H+ <=> 1,2-Dihydroxy-6-methylcyclohexa-3,5-dienecarboxylate + NAD+ (R05428, EC 1.14.12.-). Catalysed by benzoate/toluate 1,2-dioxygenase subunit alpha: benA; benzoate/toluate 1,2-dioxygenase subunit beta: benB; benzoate/toluate 1,2-dioxygenase reductase component: benC.
Step 6: 1,2-Dihydroxy-6-methylcyclohexa-3,5-dienecarboxylate => 2,3-Dihydroxytoluene. 1,2-Dihydroxy-6-methylcyclohexa-3,5-dienecarboxylate + NAD+ <=> 2,3-Dihydroxytoluene + NADH + CO2 + H+ (R05314, EC 1.3.1.68). Catalysed by dihydroxycyclohexadiene carboxylate dehydrogenase: benD.
Step 7: New starting compound: m-Methylbenzoate => 1,6-Dihydroxy-5-methylcyclohexa-2,4-dienecarboxylate. m-Methylbenzoate + NADH + Oxygen + H+ <=> 1,6-Dihydroxy-5-methylcyclohexa-2,4-dienecarboxylate + NAD+ (R05665, EC 1.14.12.-). Catalysed by benzoate/toluate 1,2-dioxygenase subunit alpha: benA; benzoate/toluate 1,2-dioxygenase subunit beta: benB; benzoate/toluate 1,2-dioxygenase reductase component: benC.
Step 8: 1,6-Dihydroxy-5-methylcyclohexa-2,4-dienecarboxylate => 2,3-Dihydroxytoluene. 1,6-Dihydroxy-5-methylcyclohexa-2,4-dienecarboxylate + NAD+ <=> 2,3-Dihydroxytoluene + CO2 + NADH + H+ (R05309, EC 1.3.1.-). Catalysed by dihydroxycyclohexadiene carboxylate dehydrogenase: benD.

Reaction sequence 2:
Step 1: Catechol => cis,cis-Muconate. Catechol + Oxygen <=> cis,cis-Muconate (R00817, EC 1.13.11.1). Catalysed by catechol 1,2-dioxygenase: catA (BMASAVP1_1374).
Step 2: cis,cis-Muconate <=> (S)-5-Oxo-2,5-dihydrofuran-2-acetate (R06989, EC 5.5.1.1). Catalysed by muconate cycloisomerase: catB (BMASAVP1_1375).
Step 3: (S)-5-Oxo-2,5-dihydrofuran-2-acetate <=> 2-Oxo-2,3-dihydrofuran-5-acetate (R06990, EC 5.3.3.4). Catalysed by muconolactone D-isomerase: catC (BMASAVP1_1373).
Step 4: 2-Oxo-2,3-dihydrofuran-5-acetate => 3-Oxoadipate. 2-Oxo-2,3-dihydrofuran-5-acetate + H2O <=> 3-Oxoadipate (R02991, EC 3.1.1.24). Catalysed by 3-oxoadipate enol-lactonase: pcaD (BMASAVP1_1203).

Further reactions:
2-Hydroxymuconate <=> gamma-Oxalocrotonate (R03966, EC 5.3.2.6). Catalysed by 4-oxalocrotonate tautomerase: BMASAVP1_1472.
2-Hydroxy-5-methyl-cis,cis-muconate <=> 2-Oxo-5-methyl-cis-muconate (R05389, EC 5.3.2.6). Catalysed by 4-oxalocrotonate tautomerase: BMASAVP1_1472.
trans-Cinnamate => cis-3-(3-Carboxyethenyl)-3,5-cyclohexadiene-1,2-diol. trans-Cinnamate + Oxygen + NADH + H+ <=> cis-3-(3-Carboxyethenyl)-3,5-cyclohexadiene-1,2-diol + NAD+ (R06783, EC 1.14.12.19). Catalysed by 3-phenylpropionate/trans-cinnamate dioxygenase ferredoxin reductase component: BMASAVP1_0309; 3-phenylpropionate/trans-cinnamate dioxygenase ferredoxin component: BMASAVP1_0321.
trans-3-Hydroxycinnamate => trans-2,3-Dihydroxycinnamate. trans-3-Hydroxycinnamate + Oxygen + NADH + H+ <=> trans-2,3-Dihydroxycinnamate + H2O + NAD+ (R06787, EC 1.14.13.127). Catalysed by 3-(3-hydroxy-phenyl)propionate hydroxylase: BMASAVP1_A0853.
p-Tolualdehyde => Toluate. p-Tolualdehyde + NADP+ + H2O <=> Toluate + NADPH + H+ (R05289, EC 1.2.1.28). Catalysed by benzaldehyde dehydrogenase (NAD): BMASAVP1_A0646.
2-Methylbenzaldehyde => o-Toluate. 2-Methylbenzaldehyde + NADP+ + H2O <=> o-Toluate + NADPH + H+ (R05663, EC 1.2.1.28). Catalysed by benzaldehyde dehydrogenase (NAD): BMASAVP1_A0646.
3-Methylbenzaldehyde => m-Methylbenzoate. 3-Methylbenzaldehyde + NADP+ + H2O <=> m-Methylbenzoate + NADPH + H+ (R05664, EC 1.2.1.28). Catalysed by benzaldehyde dehydrogenase (NAD): BMASAVP1_A0646.
Benzaldehyde => Benzoate. Benzaldehyde + NAD+ + H2O <=> Benzoate + NADH + H+ (R01419, EC 1.2.1.28). Catalysed by benzaldehyde dehydrogenase (NAD): BMASAVP1_A0646.
4-Methylcatechol => 3-Methyl-cis,cis-hexadienedioate. 4-Methylcatechol + Oxygen <=> 3-Methyl-cis,cis-hexadienedioate (R05299, EC 1.13.11.1). Catalysed by catechol 1,2-dioxygenase: catA.
3-Methyl-cis,cis-hexadienedioate <=> 3-Methylmuconolactone (R09229, EC 5.5.1.1). Catalysed by muconate cycloisomerase: catB.
Toluate => cis-1,2-Dihydroxy-4-methylcyclohexa-3,5-diene-1-carboxylate. Toluate + Oxygen + NADPH + H+ <=> cis-1,2-Dihydroxy-4-methylcyclohexa-3,5-diene-1-carboxylate + NADP+ (R05291, EC 1.14.12.-). Catalysed by benzoate/toluate 1,2-dioxygenase subunit alpha: benA; benzoate/toluate 1,2-dioxygenase subunit beta: benB; benzoate/toluate 1,2-dioxygenase reductase component: benC.
cis-1,2-Dihydroxy-4-methylcyclohexa-3,5-diene-1-carboxylate => 4-Methylcatechol. cis-1,2-Dihydroxy-4-methylcyclohexa-3,5-diene-1-carboxylate + NADP+ <=> 4-Methylcatechol + CO2 + NADPH + H+ (R05293, EC 1.3.1.67). Catalysed by dihydroxycyclohexadiene carboxylate dehydrogenase: benD.
3,4-Dihydroxybenzoate => 3-Carboxy-cis,cis-muconate. 3,4-Dihydroxybenzoate + Oxygen <=> 3-Carboxy-cis,cis-muconate (R01631, EC 1.13.11.3). Catalysed by protocatechuate 3,4-dioxygenase, alpha subunit: pcaG (BMASAVP1_0395); protocatechuate 3,4-dioxygenase, beta subunit: pcaH (BMASAVP1_0394).
3-Carboxy-cis,cis-muconate => 2-Carboxy-2,5-dihydro-5-oxofuran-2-acetate. 2-Carboxy-2,5-dihydro-5-oxofuran-2-acetate <=> 3-Carboxy-cis,cis-muconate (R03307, EC 5.5.1.2). Catalysed by 3-carboxy-cis,cis-muconate cycloisomerase: pcaB (BMASAVP1_1202).
2-Carboxy-2,5-dihydro-5-oxofuran-2-acetate => 2-Oxo-2,3-dihydrofuran-5-acetate. 2-Carboxy-2,5-dihydro-5-oxofuran-2-acetate <=> 2-Oxo-2,3-dihydrofuran-5-acetate + CO2 (R03470, EC 4.1.1.44). Catalysed by 4-carboxymuconolactone decarboxylase: pcaC (BMASAVP1_0268), BMASAVP1_1121, BMASAVP1_1204, BMASAVP1_A1863.
4-Hydroxybenzoate => 3,4-Dihydroxybenzoate. 4-Hydroxybenzoate + Oxygen + NADPH + H+ <=> 3,4-Dihydroxybenzoate + NADP+ + H2O (R01298, EC 1.14.13.2). Catalysed by p-hydroxybenzoate 3-monooxygenase: pobA (BMASAVP1_1199).
Benzoate => (1R,6S)-1,6-Dihydroxycyclohexa-2,4-diene-1-carboxylate. Benzoate + NADPH + H+ + Oxygen <=> (1R,6S)-1,6-Dihydroxycyclohexa-2,4-diene-1-carboxylate + NADP+ (R05622, EC 1.14.12.10). Catalysed by benzoate/toluate 1,2-dioxygenase subunit alpha: benA; benzoate/toluate 1,2-dioxygenase subunit beta: benB; benzoate/toluate 1,2-dioxygenase reductase component: benC.
3-Hydroxybenzaldehyde => 3-Hydroxybenzoate. 3-Hydroxybenzaldehyde + NAD+ + H2O <=> 3-Hydroxybenzoate + NADH + H+ (R07667, EC 1.2.1.28). Catalysed by benzaldehyde dehydrogenase (NAD): BMASAVP1_A0646.
Phenol => 4-Hydroxybenzoate. 4-Hydroxybenzoate <=> Phenol + CO2 (R01238, EC 4.1.1.61). Catalysed by flavin prenyltransferase: ubiX (BMASAVP1_0679).
epsilon-Caprolactone => 6-Hydroxyhexanoic acid. epsilon-Caprolactone + H2O <=> 6-Hydroxyhexanoic acid (R03751, EC 3.1.1.17, 3.1.1.83). Catalysed by gluconolactonase: BMASAVP1_1190; epsilon-lactone hydrolase: BMASAVP1_A2776.
(4R,7R)-4-Isopropenyl-7-methyl-2-oxo-oxepanone => (3R)-6-Hydroxy-3-isopropenyl-heptanoate. (4R,7R)-4-Isopropenyl-7-methyl-2-oxo-oxepanone + H2O <=> (3R)-6-Hydroxy-3-isopropenyl-heptanoate (R06390, EC 3.1.1.83). Catalysed by epsilon-lactone hydrolase: BMASAVP1_A2776.
3-(3-Hydroxyphenyl)propanoic acid => 3-(2,3-Dihydroxyphenyl)propanoate. 3-(3-Hydroxyphenyl)propanoic acid + Oxygen + NADH + H+ <=> 3-(2,3-Dihydroxyphenyl)propanoate + H2O + NAD+ (R06786, EC 1.14.13.127). Catalysed by 3-(3-hydroxy-phenyl)propionate hydroxylase: BMASAVP1_A0853.
Phenylpropanoate => cis-3-(Carboxy-ethyl)-3,5-cyclo-hexadiene-1,2-diol. Phenylpropanoate + Oxygen + NADH + H+ <=> cis-3-(Carboxy-ethyl)-3,5-cyclo-hexadiene-1,2-diol + NAD+ (R06782, EC 1.14.12.19). Catalysed by 3-phenylpropionate/trans-cinnamate dioxygenase ferredoxin reductase component: BMASAVP1_0309; 3-phenylpropionate/trans-cinnamate dioxygenase ferredoxin component: BMASAVP1_0321.
1-Hydroxymethylnaphthalene => 1-Naphthaldehyde. 1-Hydroxymethylnaphthalene + NAD+ <=> 1-Naphthaldehyde + NADH + H+ (R06917, EC 1.1.1.1). Catalysed by S-(hydroxymethyl)glutathione dehydrogenase / alcohol dehydrogenase: BMASAVP1_A0622; alcohol dehydrogenase, propanol-preferring: BMASAVP1_1300, BMASAVP1_1333.
(2-Naphthyl)methanol => 2-Naphthaldehyde. (2-Naphthyl)methanol + NAD+ <=> 2-Naphthaldehyde + NADH + H+ (R06927, EC 1.1.1.1). Catalysed by S-(hydroxymethyl)glutathione dehydrogenase / alcohol dehydrogenase: BMASAVP1_A0622; alcohol dehydrogenase, propanol-preferring: BMASAVP1_1300, BMASAVP1_1333.
2-Fluorobenzoate => 6-Fluorocyclohexadiene-cis,cis-1,2-diol-1-carboxylate. 2-Fluorobenzoate + NADH + H+ + Oxygen <=> 6-Fluorocyclohexadiene-cis,cis-1,2-diol-1-carboxylate + NAD+ (R08101, EC 1.14.12.10). Catalysed by benzoate/toluate 1,2-dioxygenase subunit alpha: benA; benzoate/toluate 1,2-dioxygenase subunit beta: benB; benzoate/toluate 1,2-dioxygenase reductase component: benC.
3-Fluorobenzoate => 5-Fluorocyclohexadiene-cis,cis-1,2-diol-1-carboxylate. 3-Fluorobenzoate + NADH + H+ + Oxygen <=> 5-Fluorocyclohexadiene-cis,cis-1,2-diol-1-carboxylate + NAD+ (R08109, EC 1.14.12.10). Catalysed by benzoate/toluate 1,2-dioxygenase subunit alpha: benA; benzoate/toluate 1,2-dioxygenase subunit beta: benB; benzoate/toluate 1,2-dioxygenase reductase component: benC.
5-Fluorocyclohexadiene-cis,cis-1,2-diol-1-carboxylate => 4-Fluorocatechol. 5-Fluorocyclohexadiene-cis,cis-1,2-diol-1-carboxylate + NAD+ <=> 4-Fluorocatechol + NADH + CO2 + H+ (R08112, EC 1.3.1.25). Catalysed by dihydroxycyclohexadiene carboxylate dehydrogenase: benD.
4-Fluorobenzoate => 4-Fluorocyclohexadiene-cis,cis-1,2-diol-1-carboxylate. 4-Fluorobenzoate + NADH + H+ + Oxygen <=> 4-Fluorocyclohexadiene-cis,cis-1,2-diol-1-carboxylate + NAD+ (R08110, EC 1.14.12.10). Catalysed by benzoate/toluate 1,2-dioxygenase subunit alpha: benA; benzoate/toluate 1,2-dioxygenase subunit beta: benB; benzoate/toluate 1,2-dioxygenase reductase component: benC.
4-Fluorocyclohexadiene-cis,cis-1,2-diol-1-carboxylate => 4-Fluorocatechol. 4-Fluorocyclohexadiene-cis,cis-1,2-diol-1-carboxylate + NAD+ <=> 4-Fluorocatechol + NADH + CO2 + H+ (R08113, EC 1.3.1.25). Catalysed by dihydroxycyclohexadiene carboxylate dehydrogenase: benD.

Name of this pathway: Degradation of aromatic compounds - Burkholderia mallei SAVP1
KEGG pathway bmv01220
Class: Pathway map

Microorganisms are known to be capable of degrading diverse chemical substances including man-made chemicals in the environment that are mostly aromatic compounds. This diagram illustrates combination patterns of reaction modules for biodegradation of aromatic compounds, consisting of three main types of ring dihydroxylation modules, followed by meta- or ortho-cleavage modules, together with an optional preprocessing module for converting methyl group to carboxyl group on the aromatic ring.

Modules complete in this genome:
Benzoate degradation, benzoate => catechol / methylbenzoate => methylcatechol (M00551)
Catechol ortho-cleavage, catechol => 3-oxoadipate (M00568)
